Amino Acid Metabolism in an organism or community that the file does not name
Subsystem of lane121s003962_megahit (franciscozorrilla/soil_auxo), a genome-scale metabolic model of an organism or community that the file does not name. It holds 8 reactions and 2 genes.
The model file names no subsystems; reactions are grouped by the subsystem or pathway that their identifiers have in BiGG, VMH, KEGG or MetaCyc, so a group may be only a fragment of its pathway.

- (S)-2-Acetolactate + Thiamine diphosphate <-> Hydroxy ethyl Thiamin diphosphate + Pyruvate in the cytosol. Acetolactate synthase (EC 2.2.1.6), no gene assigned.
- L-Alanine + H2O + NAD+ -> H+ + NADH + Ammonium + Pyruvate in the cytosol. L-alanine dehydrogenase (EC 1.4.1.1), encoded by k141_1089_flag_1_multi_5_0000_len_3927_1.
- Gly asn L + H2O <-> L-Asparagine + Glycine in the cytosol. Aminopeptidase, no gene assigned.
- N2-Acetyl-L-ornithine + L-Glutamate <-> N-Acetyl-L-glutamate + Ornithine in the cytosol. Ornithine transacetylase (EC 2.3.1.35), encoded by k141_1261_flag_1_multi_5_8861_len_6304_1.
- Phosphoenolpyruvate + Shikimate 5-phosphate <-> 5-O-(1-Carboxyvinyl)-3-phosphoshikimate + Phosphate in the cytosol. 3-phosphoshikimate 1-carboxyvinyltransferase, no gene assigned.
- ATP + L-Homoserine -> ADP + O-Phospho-L-homoserine + H+ in the cytosol. Homoserine kinase, no gene assigned.
- H2O + O-Phospho-L-homoserine -> Phosphate + L-Threonine in the cytosol. Threonine synthase, no gene assigned.
- O-Phospho-L-serine + L-Threonine -> L-Serine + L-Threonine O-3-phosphate in the cytosol. Threonine phosphotransferase, no gene assigned.